# Nitrogen metabolism - Arthrobacter sp. ZXY-2
KEGG pathway arx00910
Organism: Arthrobacter sp. ZXY-2 (Prokaryotes > Bacteria > Actinomycetota > Arthrobacter)
The steps and any description are KEGG's general ones. This genome's genes are matched to them by orthology.
Class: Metabolism > Energy metabolism

The biological process of the nitrogen cycle is a complex interplay among different microorganisms catalyzing different reactions, where nitrogen is found in various oxidation states ranging from +5 in nitrate to -3 in ammonia. The core nitrogen cycle involves four reduction pathways and two oxidation pathways. Nitrogen fixation is the process of reducing atmospheric molecular nitrogen to ammonia, a biologically useful reduced form incorporated into amino acids and other vital compounds. The ability of fixing atmospheric nitrogen by the nitrogenase enzyme complex is present in restricted prokaryotes (diazotrophs). The other reduction pathways are assimilatory nitrate reduction and dissimilatory nitrate reduction both for conversion to ammonia, and denitrification. Denitrification is a respiration in which nitrate or nitrite is reduced as a terminal electron acceptor under low oxygen or anoxic conditions, producing gaseous nitrogen compounds (N2, NO and N2O) to the atmosphere. The two oxidation pathways are nitrification and anaerobic ammonium oxidation (anammox). Nitrification is the oxidation of ammonia (NH3) with oxygen into nitrite followed by the oxidation of nitrite into nitrate. The first step is performed by ammonia-oxidizing microorganisms (e.g., Nitrosomonas and Nitrosococcus) and the second step by nitrite-oxidizing microorganisms (e.g., Nitrobacter). Anammox is a biochemical process of oxidizing ammonium (NH4+) into dinitrogen gas (N2) using nitrite as an electron acceptor. It occurs in the anammoxosome, a membrane bound compartment inside the cytoplasm, of anammox bacteria (e.g., Planctomycetes).

Assimilatory nitrate reduction, nitrate => ammonia (module M00531, partly present):
Step 1: Nitrate <=> Nitrite. Nitrite + Acceptor + H2O <=> Nitrate + Reduced acceptor (R00798, EC 1.7.99.-). Catalysed by assimilatory nitrate reductase electron transfer subunit: nasB (ARZXY2_2632); assimilatory nitrate reductase catalytic subunit: ARZXY2_2631.
Step 2: Nitrite => Ammonia. Ammonia + 3 NAD+ + 2 H2O <=> Nitrite + 3 NADH + 3 H+ (R00787, EC 1.7.1.15). Catalysed by nitrite reductase (NADH) large subunit: nirB (ARZXY2_2640); nitrite reductase (NADH) small subunit: nirD (ARZXY2_2639).

Further reactions:
Ammonia => L-Glutamine. ATP + L-Glutamate + Ammonia <=> ADP + Orthophosphate + L-Glutamine (R00253, EC 6.3.1.2). Catalysed by glutamine synthetase: glnA (ARZXY2_2246), glnA (ARZXY2_2252), glnA (ARZXY2_1497), glnA (ARZXY2_3441), glnA (ARZXY2_4679).
L-Glutamate <=> Ammonia. L-Glutamate + NAD+ + H2O <=> 2-Oxoglutarate + Ammonia + NADH + H+ (R00243, EC 1.4.1.2). Catalysed by glutamate dehydrogenase: ARZXY2_3518, ARZXY2_1004.
L-Glutamate <=> Ammonia. L-Glutamate + NADP+ + H2O <=> 2-Oxoglutarate + Ammonia + NADPH + H+ (R00248, EC 1.4.1.13, 1.4.1.4). Catalysed by glutamate dehydrogenase (NADP+): gdhA (ARZXY2_403); glutamate synthase (NADPH) large chain: gltB (ARZXY2_2147); glutamate synthase (NADPH) small chain: gltD (ARZXY2_2146).
L-Glutamine => L-Glutamate. 2 L-Glutamate + NADP+ <=> L-Glutamine + 2-Oxoglutarate + NADPH + H+ (R00114, EC 1.4.1.13). Catalysed by glutamate synthase (NADPH) large chain: gltB; glutamate synthase (NADPH) small chain: gltD.
CO2 => HCO3-. HCO3- + H+ <=> CO2 + H2O (R10092, EC 4.2.1.1). Catalysed by carbonic anhydrase: cynT (ARZXY2_309), cynT (ARZXY2_2717).
2-Nitropropane => Nitrite. Ethylnitronate + Oxygen + Reduced FMN <=> Acetaldehyde + Nitrite + FMN + H2O (R00025, EC 1.13.12.16). Catalysed by nitronate monooxygenase: ncd2 (ARZXY2_844).

Other genes on the map:
ARZXY2_2629: nitrate transporter [K02575]
